# Cardiolipin Biosynthesis CL(i-12:0/a-21:0/18:2(9Z,11Z)/a-25:0)[rac] (SMP0423894)

Organism: Mus musculus
Category: Metabolite Pathway / Metabolic

## Summary
Cardiolipin (CL) is an important component of the inner mitochondrial membrane where it constitutes about 20% of the total lipid composition. It is essential for the optimal function of numerous enzymes that are involved in mitochondrial energy metabolism (Wikipedia). Cardiolipin biosynthesis occurs mainly in the mitochondria, but there also exists an alternative synthesis route for CDP-diacylglycerol that takes place in the endoplasmic reticulum. This second route may supplement this pathway. All membrane-localized enzymes are coloured dark green in the image. First, dihydroxyacetone phosphate (or glycerone phosphate) from glycolysis is used by the cytosolic enzyme glycerol-3-phosphate dehydrogenase [NAD(+)] to synthesize sn-glycerol 3-phosphate. Second, the mitochondrial outer membrane enzyme glycerol-3-phosphate acyltransferase esterifies an acyl-group to the sn-1 position of sn-glycerol 3-phosphate to form 1-acyl-sn-glycerol 3-phosphate (lysophosphatidic acid or LPA). Third, the enzyme 1-acyl-sn-glycerol-3-phosphate acyltransferase converts LPA into phosphatidic acid (PA or 1,2-diacyl-sn-glycerol 3-phosphate) by esterifying an acyl-group to the sn-2 position of the glycerol backbone. PA is then transferred to the inner mitochondrial membrane to continue cardiolipin synthesis. Fourth, magnesium-dependent phosphatidate cytidylyltransferase catalyzes the conversion of PA into CDP-diacylglycerol. Fifth, CDP-diacylglycerol--glycerol-3-phosphate 3-phosphatidyltransferase synthesizes phosphatidylglycerophosphate (PGP). Sixth, phosphatidylglycerophosphatase and protein-tyrosine phosphatase dephosphorylates PGP to form phosphatidylglycerol (PG). Last, cardiolipin synthase catalyzes the synthesis of cardiolipin by transferring a phosphatidyl group from a second CDP-diacylglycerol to PG. It requires a divalent metal cation cofactor.

## References
PMID 3027100, PMID 3755721, PMID 3015943, PMID 1721057, PMID 16682971, PMID 16141072